PlantCoreMetabolism v1.3.0 (Toepfer-Lab/Anatomical_Constraints_C4): Exchange and demand reactions
Organism: an organism or community that the file does not name
16 reactions.

Boundary reactions, extracellular, both ways: CAII; Photon; H2O; CARBON-DIOXIDE; OXYGEN-MOLECULE; MGII; Nitrate; KI.
Boundary reactions, extracellular, leaves the system: H+; Sucrose; beta-D-Glucose.
Boundary reactions, extracellular, enters the system: Pi; Sulfate.
Boundary reactions, biomass, enters the system: Palmitate.
Boundary reactions, extracellular, closed by default: NH3.
Boundary reactions, cytoplasm, closed by default: H+.